Thiamine metabolism in Roseburia sp. CAG:471 (metagenomic species pangenome msp_0733)
Subsystem of Gut microbiome atlas model msp_0733, a genome-scale metabolic model of Roseburia sp. CAG:471 (metagenomic species pangenome msp_0733). It holds 10 reactions.
The model file names no subsystems; reactions are grouped by the subsystem or pathway that their identifiers have in BiGG, VMH, KEGG or MetaCyc, so a group may be only a fragment of its pathway.

1. ATP:4-amino-5-hydroxymethyl-2-methylpyrimidine 5-phosphotransferase (rxn02484), EC 2.7.1.49
   ATP + Toxopyrimidine -> ADP + 4-Amino-5-phosphomethyl-2-methylpyrimidine  (cytosol)

2. ATP:4-amino-2-methyl-5-phosphomethylpyrimidine phosphotransferase (rxn03108), EC 2.7.4.7
   ATP + 4-Amino-5-phosphomethyl-2-methylpyrimidine <-> ADP + 4-Amino-2-methyl-5-diphosphomethylpyrimidine  (cytosol)

3. 2-Methyl-4-amino-5-hydroxymethylpyrimidine-diphosphate:4-methyl-5- (rxn02305), EC 2.5.1.3
   H+ + 4-Methyl-5--2-phosphoethyl-thiazole + 4-Amino-2-methyl-5-diphosphomethylpyrimidine <-> PPi + Thiamine phosphate  (cytosol)

4. thiamin phosphatase, extracellular (rxn01539), EC 3.1.3.-, 3.1.3.2
   H2O + Thiamine phosphate -> Phosphate + H+ + Thiamin  (cytosol)

5. ATP:thiamin pyrophosphotransferase (rxn00440), EC 2.7.6.2
   ATP + Thiamin -> AMP + TPP  (cytosol)

6. Thiamin diphosphate phosphohydrolase (rxn00436), EC 3.6.1.15
   H2O + TPP -> Phosphate + H+ + Thiamine phosphate  (cytosol)

7. ATP:thiamin pyrophosphotransferase (rxn00437), EC 2.7.4.15, 2.7.6.2
   ATP + TPP <-> ADP + Thiamin triphosphate  (cytosol)

8. ATP:4-methyl-5-(2-hydroxyethyl)-thiazole 2-phosphotransferase (rxn03075), EC 2.7.1.50
   ATP + 4-Methyl-5--2-hydroxyethyl-thiazole -> ADP + 4-Methyl-5--2-phosphoethyl-thiazole  (cytosol)

9. 1-Deoxy-D-xylulose-5-phosphate pyruvate-lyase (carboxylating) (rxn03909), EC 2.2.1.7
   Pyruvate + H+ + Glyceraldehyde3-phosphate -> CO2 + 1-deoxy-D-xylulose5-phosphate  (cytosol)

10. L-cysteine:[ThiI] sulfurtransferase (rxn07292), EC 2.8.1.7
   L-Cysteine + C15811 <-> L-Alanine + C15812  (cytosol)